Lactobacillus lindneri strain TMW 1.1993 (Tjmoutinho/Lactobacillus): Tryptophan metabolism
Organism: Fructilactobacillus lindneri
3 reactions and 2 genes.
The model file names no subsystems; reactions are grouped by the subsystem or pathway that their identifiers have in BiGG, VMH, KEGG or MetaCyc, so a group may be only a fragment of its pathway.

reaction | equation | compartment | EC | gene rule | PMID
rxn03366_c: rxn03366 | H2O + NADP + 5-(2'-Formylethyl)-4,6-dihydroxypicolinate ⇌ NADPH + 2 H+ + 5-(2'-Carboxyethyl)-4,6-dihydroxypicolinate | cytosol | 1.2.1.- | 53444_._22_._peg_._451 | -
rxn03365_c: rxn03365 | H2O + NAD + 5-(2'-Formylethyl)-4,6-dihydroxypicolinate ⇌ NADH + 2 H+ + 5-(2'-Carboxyethyl)-4,6-dihydroxypicolinate | cytosol | 1.2.1.- | 53444_._22_._peg_._451 | -
rxn01418_c: 2-oxoadipate dehydrogenase complex | NAD + CoA + H+ + 2-Oxoadipate ⇌ NADH + CO2 + Glutaryl-CoA | cytosol | 1.2.4.2, 1.8.1.4, 2.3.1.61 | 53444_._22_._peg_._426 | -

Genes: 53444_._22_._peg_._451, 53444_._22_._peg_._426